A KEGG organism pathway
Organism: Paenibacillus polymyxa E681 (Prokaryotes > Bacteria > Bacilli > Paenibacillus)
The steps and any description are KEGG's general ones. This genome's genes are matched to them by orthology.

Genes
* PPE_00010: 16S ribosomal RNA [K01977]
* PPE_00085: 16S ribosomal RNA [K01977]
* PPE_00148: 16S ribosomal RNA [K01977]
* PPE_00347: 16S ribosomal RNA [K01977]
* PPE_00374: 16S ribosomal RNA [K01977]
* PPE_00749: 16S ribosomal RNA [K01977]
* PPE_02174: 16S ribosomal RNA [K01977]
* PPE_02320: 16S ribosomal RNA [K01977]
* PPE_03647: 16S ribosomal RNA [K01977]
* PPE_03989: 16S ribosomal RNA [K01977]
* PPE_04236: 16S ribosomal RNA [K01977]
* PPE_04318: 16S ribosomal RNA [K01977]
* PPE_00011: 23S ribosomal RNA [K01980]
* PPE_00086: 23S ribosomal RNA [K01980]
* PPE_00152: 23S ribosomal RNA [K01980]
* PPE_00348: 23S ribosomal RNA [K01980]
* PPE_00375: 23S ribosomal RNA [K01980]
* PPE_00750: 23S ribosomal RNA [K01980]
* PPE_02175: 23S ribosomal RNA [K01980]
* PPE_02321: 23S ribosomal RNA [K01980]
* PPE_03646: 23S ribosomal RNA [K01980]
* PPE_03988: 23S ribosomal RNA [K01980]
* PPE_04233: 23S ribosomal RNA [K01980]
* PPE_04316: 23S ribosomal RNA [K01980]
* PPE_00012: 5S ribosomal RNA [K01985]
* PPE_00087: 5S ribosomal RNA [K01985]
* PPE_00376: 5S ribosomal RNA [K01985]
* PPE_00751: 5S ribosomal RNA [K01985]
* PPE_02176: 5S ribosomal RNA [K01985]
* PPE_02322: 5S ribosomal RNA [K01985]
* PPE_04315: 5S ribosomal RNA [K01985]
* PPE_04954: 5S ribosomal RNA [K01985]
* PPE_04955: 5S ribosomal RNA [K01985]
* PPE_04956: 5S ribosomal RNA [K01985]
* PPE_04957: 5S ribosomal RNA [K01985]
* PPE_06400: 5S ribosomal RNA [K01985]
* PPE_02770: 30S ribosomal protein S1 [K02945]
* PPE_01917: 30S ribosomal protein S2 [K02967]
* PPE_04272: 30S ribosomal protein S3 [K02982]
* PPE_02948: 30S ribosomal protein S4 [K02986]
* PPE_04261: 30S ribosomal protein S5 [K02988]
* PPE_04935: 30S ribosomal protein S6 [K02990]
* PPE_04282: 30S ribosomal protein S7 [K02992]
* PPE_04264: 30S ribosomal protein S8 [K02994]
* PPE_04246: 30S ribosomal protein S9 [K02996]
* PPE_04279: 30S ribosomal protein S10 [K02946]
* PPE_04251: 30S ribosomal protein S11 [K02948]
* PPE_04284: 30S ribosomal protein S12 [K02950]
* PPE_04252: 30S ribosomal protein S13 [K02952]
* PPE_01936: 30S ribosomal protein S15 [K02956]
* rpsP (PPE_01858): 30S ribosomal protein S16 [K02959]
* PPE_04269: 30S ribosomal protein S17 [K02961]
* PPE_04933: 30S ribosomal protein S18 [K02963]
* PPE_04274: 30S ribosomal protein S19 [K02965]
* PPE_03225: 30S ribosomal protein S20 [K02968]
* PPE_03190: 30S ribosomal protein S21 [K02970]
* PPE_04291: 50S ribosomal protein L1 [K02863]
* rplB (PPE_04275): 50S ribosomal protein L2 [K02886]
* PPE_04278: 50S ribosomal protein L3 [K02906]
* PPE_04277: 50S ribosomal protein L4 [K02926]
* PPE_04266: 50S ribosomal protein L5 [K02931]
* PPE_04263: 50S ribosomal protein L6 [K02933]
* PPE_04285: 50S ribosomal protein L7 [K07590]
* PPE_04921: 50S ribosomal protein L9 [K02939]
* PPE_04290: 50S ribosomal protein L10 [K02864]
* PPE_04292: 50S ribosomal protein L11 [K02867]
* PPE_02231: hypothetical protein [K02935]
* rplL (PPE_04289): 50S ribosomal protein L7/L12 [K02935]
* PPE_04247: 50S ribosomal protein L13 [K02871]
* PPE_04268: 50S ribosomal protein L14 [K02874]
* PPE_04259: 50S ribosomal protein L15 [K02876]
* PPE_04271: 50S ribosomal protein L16 [K02878]
* PPE_04249: 50S ribosomal protein L17 [K02879]
* PPE_04262: 50S ribosomal protein L18 [K02881]
* rplS (PPE_01862): 50S ribosomal protein L19 [K02884]
* PPE_01363: 50S ribosomal protein L20 [K02887]
* PPE_03658: 50S ribosomal protein L21 [K02888]
* PPE_04273: 50S ribosomal protein L22 [K02890]
* PPE_04276: 50S ribosomal protein L23 [K02892]
* PPE_04267: 50S ribosomal protein L24 [K02895]
* PPE_03535: 50S ribosomal protein L25 [K02897]
* PPE_03656: 50S ribosomal protein L27 [K02899]
* PPE_02909: 50S ribosomal protein L28 [K02902]
* PPE_04270: 50S ribosomal protein L29 [K02904]
* PPE_04260: 50S ribosomal protein L30 [K02907]
* PPE_00141: 50S ribosomal protein L31 [K02909]
* rpmE2 (PPE_02124): 50S ribosomal protein L31 [K02909]
* rpmF (PPE_01844): 50S ribosomal protein L32 [K02911]
* PPE_02122: 50S ribosomal protein L33 [K02913]
* PPE_04295: 50S ribosomal protein L33 [K02913]
* PPE_04952: 50S ribosomal protein L34 [K02914]
* PPE_01362: 50S ribosomal protein L35 [K02916]
* rpmJ (PPE_04253): 50S ribosomal protein L36 [K02919]

The pathway described above: Ribosome - Paenibacillus polymyxa E681
KEGG pathway ppy03010
Class: Genetic Information Processing > Translation
